EMBL GEMs Acetivibrio ethanolgignens ACET 33324: Exchange and demand reactions
Organism: Acetivibrio ethanolgignens ACET 33324
152 reactions.

Boundary reactions, extracellular space, both ways: (S)-Propane-1,2-diol; D-Glucose; H2O; 2',3'-Cyclic AMP; 2',3'-Cyclic CMP; 2',3'-Cyclic GMP; 2',3'-Cyclic UMP; Meso-2,6-Diaminoheptanedioate; H+; 2-Phosphoglycolate; L-Leucine; 3'-AMP; 3'-cmp; 3'-GMP; 3'-UMP; 4-Aminobenzoate; L-Alanine; Chloride; Dextrin; 4-Aminobutanoate; Acetaldehyde; N-Acetyl-D-glucosamine; Acetate; Choline; N-Acetylneuraminate; Phosphate; Riboflavin; Adenosine; Ammonium; Adenine; Agmatine; L-Malate; D-Alanyl-D-alanine; D-Alanine; Glycine; L-Serine; L-Threonine; L-Arginine; Cys-Gly; Maltose; D Arabinose; Fe3+; Arbutin; L-Lysine; Ornithine; L-Ascorbate; Potassium; L-Proline; Cellobiose; Methanol; Alpha Methyl D glucoside; Beta Methylglucoside; Butanol; Butyrate (n-C4:0); Benzoate; Calcium; 1,5-Diaminopentane; Cellulose (n=6 repeating units); Magnesium; Mn2+; Co2+; Zinc; Succinate; Formate; Cold adapted KDO(2)-lipid (A); Oxalate; CO2; Coenzyme A; Carbon monoxide; Cu2+; O2; L-Glutamate; Cytidine; Deoxyribose; D-Serine; D-Galacturonate; Ethanol; H2; Fe2+; Enterochelin; Fe-enterobactin; Folate; D-Fructose; Fumarate; Sn-Glycero-3-phosphoethanolamine; Glycerophosphoglycerol; D-Galactose; Galactitol; D-Glucuronate; Glycolate; Glycerol; Guanosine; Guanine; Hydrogen sulfide; 3-hydroxycinnamic acid; Hydroquinone; Hypoxanthine; Taurine; Indole 3 acetaldehyde; L-Isoleucine; Lactose; L-alanine-L-glutamate; L-Lactate; Maltopentaose; D-Mannose 1-phosphate; D-Mannose; Two linked disacharide pentapeptide murein units (uncrosslinked, middle of chain); Two disacharide linked murein units, pentapeptide crosslinked tetrapeptide (A2pm->D-ala) (middle of chain); Two disacharide linked murein units, pentapeptide corsslinked tripeptide (A2pm->A2pm) (middle of chain); Three linked disacharide pentapeptide murein units (uncrosslinked, middle of chain); Three disacharide linked murein units (pentapeptide crosslinked tetrapeptide (A2pm->D-ala) tetrapeptide corsslinked tetrapeptide (A2pm->D-ala)) (middle of chain); Two disacharide linked murein units, tetrapeptide corsslinked tetrapeptide (A2pm->D-ala) (middle of chain); Three disacharide linked murein units (tetrapeptide crosslinked tetrapeptide (A2pm->D-ala) & tetrapeptide corsslinked tetrapeptide (A2pm->D-ala)) (middle of chain); Two linked disacharide pentapeptide and tetrapeptide murein units (uncrosslinked, middle of chain); Two linked disacharide tetrapeptide murein units (uncrosslinked, middle of chain); Two linked disacharide tetrapeptide and tripeptide murein units (uncrosslinked, middle of chain); Two linked disacharide pentapeptide and tripeptide murein units (uncrosslinked, middle of chain); Melibiose; L-Methionine; Undecaprenyl-diphospho-N-acetylmuramoyl-(N-acetylglucosamine)-L-ala-D-glu-meso-2,6-diaminopimeloyl-D-ala-D-ala; Undecaprenyl diphosphate; Nitrous oxide; Nicotinate; Nitrite; Nitrate; Nitric oxide; Phthiocerol dimycocerosate A (Mtb); (R)-Pantothenate; Propionate (n-C3:0); Putrescine; Pyruvate; UDPglucose; Sulfate; Urate; L-Valine; Raffinose; D-Ribose; Salmochelin-S4-Fe-III; Salmochelin-S4; D-Sorbitol; Sulfite; Sulfur; Thymine; Toluene; Thiosulfate; Tetradecenoate (n-C14:1); Undecaprenyl phosphate; Uracil; Xanthine.

Boundary reactions, cytosol, leaves the system: 4-Hydroxy-benzyl alcohol; 5'-deoxyribose; Aminoacetaldehyde.